iFap484.V01.00 (beatrizgj/MDPbiomeGEM): Glutamate metabolism
Organism: an organism or community that the file does not name
3 reactions and 5 genes.
The model file names no subsystems; reactions are grouped by the subsystem or pathway that their identifiers have in BiGG, VMH, KEGG or MetaCyc, so a group may be only a fragment of its pathway.

1. glutamine synthetase (GLNS), EC 6.3.1.2
   Ammonium_H3N + L-Glutamate_C5H9NO4 + ATP_C10H16N5O13P3 → L-Glutamine_C5H10N2O3 + ADP_C10H15N5O10P2 + H+ + Phosphate_H3O4P  (cytosol)
   Genes: FAEPRAA2165_02489

2. glutamate synthase (NADPH) (GLUSy), EC 1.4.1.13
   NADPH_C21H30N7O17P3 + 2-Oxoglutarate_C5H6O5 + L-Glutamine_C5H10N2O3 + H+ → NADP+_C21H28N7O17P3 + 2 L-Glutamate_C5H9NO4  (cytosol)
   Genes: FAEPRAA2165_00732 and FAEPRAA2165_02189 and FAEPRAA2165_02500

3. glutamate dehydrogenase (NADP) (GLUDy), EC 1.4.1.13, 1.4.1.3, 1.4.1.4
   NADP+_C21H28N7O17P3 + L-Glutamate_C5H9NO4 + H2O_H2O ⇌ NADPH_C21H30N7O17P3 + Ammonium_H3N + 2-Oxoglutarate_C5H6O5 + H+  (cytosol)
   Genes: FAEPRAA2165_02184